One subsystem of completeGapfilledEcoliModel (Tjmoutinho/CANYUNs), a genome-scale metabolic model of an organism or community that the file does not name: 5 reactions and 11 genes.
The model file names no subsystems; reactions are grouped by the subsystem or pathway that their identifiers have in BiGG, VMH, KEGG or MetaCyc, so a group may be only a fragment of its pathway.

1. Methylglyoxal synthase, EC 4.2.3.3
   Dihydroxyacetone phosphate -> Methylglyoxal + Phosphate  (cytosol)
   Genes: fig_511145_12_peg_2163_b2086_VBIEscCol129921_2163_ or fig_511145_12_peg_997_b0963_VBIEscCol129921_0997_ (can also be spontaneous)

2. Aldose reductase (methylglyoxal), EC 1.1.1, 1.1.1.-
   H+ + Methylglyoxal + Nicotinamide adenine dinucleotide phosphate - reduced -> Acetol + Nicotinamide adenine dinucleotide phosphate  (cytosol)
   Genes: fig_511145_12_peg_1854_b1781_VBIEscCol129921_1854_ or fig_511145_12_peg_209_b0207_VBIEscCol129921_0209_ or fig_511145_12_peg_2932_b2834_VBIEscCol129921_2932_ or fig_511145_12_peg_3097_b3001_VBIEscCol129921_3097_ or fig_511145_12_peg_3107_b3012_VBIEscCol129921_3107_

3. D-Lactaldehyde:NAD+ 1-oxidoreductase, EC 1.1.1.78, 1.1.1.79
   H+ + Methylglyoxal + Nicotinamide adenine dinucleotide - reduced -> D-Lactaldehyde + Nicotinamide adenine dinucleotide  (cytosol)
   Genes: fig_511145_12_peg_4067_b3945_VBIEscCol129921_4067_

4. Lactoylglutathione lyase, EC 4.4.1.5
   Reduced glutathione + Methylglyoxal -> (R)-S-Lactoylglutathione  (cytosol)
   Genes: fig_511145_12_peg_1722_b1651_VBIEscCol129921_1722_

5. Hydroxyacylglutathione hydrolase, EC 3.1.2.6
   H2O + (R)-S-Lactoylglutathione -> Reduced glutathione + H+ + D-Lactate  (cytosol)
   Genes: fig_511145_12_peg_214_b0212_VBIEscCol129921_0214_ or fig_511145_12_peg_958_b0927_VBIEscCol129921_0958_

Genes: fig_511145_12_peg_1854_b1781_VBIEscCol129921_1854_, fig_511145_12_peg_209_b0207_VBIEscCol129921_0209_, fig_511145_12_peg_2932_b2834_VBIEscCol129921_2932_, fig_511145_12_peg_3097_b3001_VBIEscCol129921_3097_, fig_511145_12_peg_3107_b3012_VBIEscCol129921_3107_, fig_511145_12_peg_214_b0212_VBIEscCol129921_0214_, fig_511145_12_peg_958_b0927_VBIEscCol129921_0958_, fig_511145_12_peg_4067_b3945_VBIEscCol129921_4067_, fig_511145_12_peg_1722_b1651_VBIEscCol129921_1722_, fig_511145_12_peg_2163_b2086_VBIEscCol129921_2163_, fig_511145_12_peg_997_b0963_VBIEscCol129921_0997_

Subsystem: Methylglyoxal Metabolism